One subsystem of Vibrio vulnificus YJ016 SEED model (ModelSEED/ProjectNotebooks), a genome-scale metabolic model of Vibrio vulnificus YJ016: 3 reactions and 3 genes.

reaction | equation | compartment | EC | gene rule | PMID
D-Galactonate hydro-lyase | D-Galactonate -> H2O + 2-Dehydro-3-deoxy-D-galactonate | cytosol | 4.2.1.6 | peg.4907 | -
ATP:2-dehydro-3-deoxy-galactonokinase | ATP + 2-Dehydro-3-deoxy-D-galactonate <-> ADP + 2-Dehydro-3-deoxy-D-galactonate 6-phosphate | cytosol | 2.7.1.58 | peg.4901 | -
2-Dehydro-3-deoxy-D-galactonate-6-phosphate | 2-Dehydro-3-deoxy-D-galactonate 6-phosphate <-> Pyruvate + Glyceraldehyde3-phosphate | cytosol | 4.1.2.21 | peg.4902 | -

Genes: peg.4907, peg.4902, peg.4901

Subsystem: D-galactonate catabolism